Fatty acid elongation in Bacillus mycoides
Subsystem of KBase model GCF_000832605.1, a genome-scale metabolic model of Bacillus mycoides. It holds 17 reactions and 6 genes.
The model file names no subsystems; reactions are grouped by the subsystem or pathway that their identifiers have in BiGG, VMH, KEGG or MetaCyc, so a group may be only a fragment of its pathway.

1. (S)-3-Hydroxyhexadecanoyl-CoA:NAD+ oxidoreductase, EC 1.1.1.211, 1.1.1.35
   NAD + (S)-3-Hydroxyhexadecanoyl-CoA ⇌ NADH + H+ + 3-Oxopalmitoyl-CoA  (cytosol)
   Genes: BG05_RS06890
   KEGG R04737

2. myristoyl-CoA:acetylCoA C-myristoyltransferase, EC 2.3.1.155, 2.3.1.16
   Acetyl-CoA + Myristoyl-CoA ⇌ CoA + 3-Oxopalmitoyl-CoA  (cytosol)
   Genes: BG05_RS05135 or (BG05_RS13805 and BG05_RS06895 and BG05_RS11780)
   KEGG R03991

3. Hexanoyl-CoA:acetyl-CoA C-acyltransferase, EC 2.3.1.16
   Acetyl-CoA + Hexanoyl-CoA ⇌ CoA + 3-Oxooctanoyl-CoA  (cytosol)
   Genes: BG05_RS05135 or (BG05_RS11780 and BG05_RS13805 and BG05_RS06895)
   KEGG R04747

4. (S)-Hydroxyoctanoyl-CoA:NAD+ oxidoreductase, EC 1.1.1.211, 1.1.1.35
   NAD + (S)-Hydroxyoctanoyl-CoA ⇌ NADH + H+ + 3-Oxooctanoyl-CoA  (cytosol)
   Genes: BG05_RS06890
   KEGG R04745

5. (S)-Hydroxydecanoyl-CoA hydro-lyase, EC 4.2.1.17, 4.2.1.74
   (S)-Hydroxydecanoyl-CoA ⇌ H2O + (2E)-Decenoyl-CoA  (cytosol)
   Genes: BG05_RS09400
   KEGG R04744

6. (S)-3-Hydroxydodecanoyl-CoA hydro-lyase, EC 4.2.1.17, 4.2.1.74
   (S)-3-Hydroxydodecanoyl-CoA ⇌ H2O + (2E)-Dodecenoyl-CoA  (cytosol)
   Genes: BG05_RS09400
   KEGG R04170

7. (S)-3-Hydroxytetradecanoyl-CoA:NAD+ oxidoreductase, EC 1.1.1.211, 1.1.1.35
   NAD + (S)-3-Hydroxytetradecanoyl-CoA ⇌ NADH + H+ + 3-Oxotetradecanoyl-CoA  (cytosol)
   Genes: BG05_RS06890
   KEGG R04739

8. Lauroyl-CoA:acetyl-CoA C-acyltransferase, EC 2.3.1.16
   Acetyl-CoA + Lauroyl-CoA ⇌ CoA + 3-Oxotetradecanoyl-CoA  (cytosol)
   Genes: BG05_RS05135 or (BG05_RS11780 and BG05_RS13805 and BG05_RS06895)
   KEGG R03858

9. (S)-3-Hydroxyhexadecanoyl-CoA hydro-lyase, EC 4.2.1.17, 4.2.1.74
   (S)-3-Hydroxyhexadecanoyl-CoA ⇌ H2O + (2E)-Hexadecenoyl-CoA  (cytosol)
   Genes: BG05_RS09400
   KEGG R04738

10. (S)-Hydroxydecanoyl-CoA:NAD+ oxidoreductase, EC 1.1.1.211, 1.1.1.35
   NAD + (S)-Hydroxydecanoyl-CoA ⇌ NADH + H+ + 3-Oxodecanoyl-CoA  (cytosol)
   Genes: BG05_RS06890
   KEGG R04743

11. Octanoyl-CoA:acetyl-CoA C-acyltransferase, EC 2.3.1.16
   Acetyl-CoA + Octanoyl-CoA ⇌ CoA + 3-Oxodecanoyl-CoA  (cytosol)
   Genes: BG05_RS05135 or (BG05_RS11780 and BG05_RS13805 and BG05_RS06895)
   KEGG R03778

12. (S)-Hydroxyoctanoyl-CoA hydro-lyase, EC 4.2.1.17, 4.2.1.74
   (S)-Hydroxyoctanoyl-CoA ⇌ H2O + (2E)-Octenoyl-CoA  (cytosol)
   Genes: BG05_RS09400
   KEGG R04746

13. Decanoyl-CoA:acetyl-CoA C-acyltransferase, EC 2.3.1.16
   Acetyl-CoA + Decanoyl-CoA ⇌ CoA + 3-Oxododecanoyl-CoA  (cytosol)
   Genes: BG05_RS05135 or (BG05_RS11780 and BG05_RS13805 and BG05_RS06895)
   KEGG R04742

14. (S)-3-Hydroxydodecanoyl-CoA:NAD+ oxidoreductase, EC 1.1.1.211, 1.1.1.35
   NAD + (S)-3-Hydroxydodecanoyl-CoA ⇌ NADH + H+ + 3-Oxododecanoyl-CoA  (cytosol)
   Genes: BG05_RS06890
   KEGG R04741

15. (S)-Hydroxyhexanoyl-CoA:NAD+ oxidoreductase, EC 1.1.1.211, 1.1.1.35
   NAD + (S)-Hydroxyhexanoyl-CoA ⇌ NADH + H+ + 3-Oxohexanoyl-CoA  (cytosol)
   Genes: BG05_RS06890
   KEGG R04748

16. butanoyl-CoA:acetyl-CoA C-butanoyltransferase, EC 2.3.1.16, 2.3.1.9
   Acetyl-CoA + Butyryl-CoA ⇌ CoA + 3-Oxohexanoyl-CoA  (cytosol)
   Genes: BG05_RS05135 or (BG05_RS11780 and BG05_RS13805 and BG05_RS06895) or (BG05_RS11780 and BG05_RS13805 and BG05_RS06895)
   KEGG R01177

17. (S)-3-Hydroxytetradecanoyl-CoA hydro-lyase, EC 4.2.1.17, 4.2.1.74
   (S)-3-Hydroxytetradecanoyl-CoA ⇌ H2O + (2E)-Tetradecenoyl-CoA  (cytosol)
   Genes: BG05_RS09400
   KEGG R04740

Genes: BG05_RS06890, BG05_RS05135, BG05_RS11780, BG05_RS13805, BG05_RS06895, BG05_RS09400